Secondary transporters in an organism or community that the file does not name
Subsystem of SRR9222194.asm1 (Gibbons-Lab/2021_microbiome_course_data), a genome-scale metabolic model of an organism or community that the file does not name. It holds 6 reactions and 5 genes.
The model file names no subsystems; reactions are grouped by the subsystem or pathway that their identifiers have in BiGG, VMH, KEGG or MetaCyc, so a group may be only a fragment of its pathway.

- 4-aminobenzoate-glutamate [extracellular space] + H+ [extracellular space] -> 4-aminobenzoate-glutamate [cytosol] + H+ [cytosol]. ABG4t2, encoded by k141_747_92.
- Calcium [cytosol] + Sodium [extracellular space] <-> Calcium [extracellular space] + Sodium [cytosol]. CAt6, encoded by k141_768_13. Rhea 29255, 29256; MetaNetX MNXR96460.
- Beta D-Galactose [extracellular space] + H+ [extracellular space] -> Beta D-Galactose [cytosol] + H+ [cytosol]. GALt2_3, no gene assigned.
- H+ [extracellular space] + Sodium [extracellular space] -> H+ [cytosol] + Sodium [cytosol]. NAt6, encoded by k141_763_91.
- H+ [extracellular space] + D-Sorbitol [extracellular space] -> H+ [cytosol] + D-Sorbitol [cytosol]. D sorbitol transport in via proton symport, encoded by k141_279_68. MetaNetX MNXR104291.
- Sodium [extracellular space] + Phosphate [extracellular space] -> Sodium [cytosol] + Phosphate [cytosol]. Major Facilitator(MFS) TCDB:2.A.1.14.6, encoded by k141_822_113. MetaNetX MNXR102849.